output_orthofinder_from_IAI1 (PaulineGHG/aucomana): pyrimidine deoxyribonucleotides de novo biosynthesis IV
Organism: an organism or community that the file does not name
3 reactions and 6 genes.

1. ribonucleoside-diphosphate reductase 2
   CDP + a reduced thioredoxin => dCDP + an oxidized thioredoxin + H2O  (cytosol)
   Genes: (EC042_2874) or (EC042_2475) or (EC042_2873) or (EC042_2474)

2. thymidylate synthetase
   a 5,10-methylenetetrahydrofolate + dUMP => dTMP + a 7,8-dihydrofolate  (cytosol)
   Genes: EC042_3024

3. thymidylate kinase
   ATP + dTMP => ADP + dTDP  (cytosol)
   Genes: EC042_1168

Genes: EC042_2874, EC042_2475, EC042_2873, EC042_2474, EC042_1168, EC042_3024